Purine and Pyrimidine Biosynthesis in Peptoniphilus timonensis JC401
Subsystem of EMBL GEMs Peptoniphilus timonensis JC401, a genome-scale metabolic model of Peptoniphilus timonensis JC401. It holds 10 reactions and 12 genes.
The model file names no subsystems; reactions are grouped by the subsystem or pathway that their identifiers have in BiGG, VMH, KEGG or MetaCyc, so a group may be only a fragment of its pathway.

- L-Aspartate + Carbamoyl phosphate -> N-Carbamoyl-L-aspartate + H+ + Phosphate in the cytosol. Aspartate carbamoyltransferase (EC 2.1.3.2), no gene assigned.
- (S)-Dihydroorotate + H2O <-> N-Carbamoyl-L-aspartate + H+ in the cytosol. Dihydroorotase (EC 3.5.2.3), encoded by WP_019138097.1.
- ATP + L-Glutamine + H2O + UTP -> ADP + CTP + L-Glutamate + 2 H+ + Phosphate in the cytosol. CTP synthase (glutamine) (EC 6.3.4.2), encoded by WP_019139087.1.
- (S)-Dihydroorotate + Menaquinone 8 -> Menaquinol 8 + Orotate in the cytosol. Dihydroorotic acid (menaquinone-8), encoded by WP_019137944.1 and WP_019137945.1.
- Orotidine 5'-phosphate + Diphosphate <-> Orotate + 5-Phospho-alpha-D-ribose 1-diphosphate in the cytosol. Orotate phosphoribosyltransferase (EC 2.4.2.10), encoded by WP_019138479.1.
- 10-Formyltetrahydrofolate + N1-(5-Phospho-D-ribosyl)glycinamide <-> N2-Formyl-N1-(5-phospho-D-ribosyl)glycinamide + H+ + 5,6,7,8-Tetrahydrofolate in the cytosol. Phosphoribosylglycinamide formyltransferase (EC 2.1.2.2), encoded by WP_019138436.1.
- H2O + IMP + Nicotinamide adenine dinucleotide -> H+ + Nicotinamide adenine dinucleotide - reduced + Xanthosine 5'-phosphate in the cytosol. IMP dehydrogenase (EC 1.1.1.205), encoded by WP_019138039.1.
- ATP + L-Glutamine + H2O + Xanthosine 5'-phosphate -> AMP + L-Glutamate + GMP + 2 H+ + Diphosphate in the cytosol. GMP synthase (EC 6.3.5.2), encoded by WP_019137873.1 or WP_019138669.1.
- DATP + GMP <-> DADP + GDP in the cytosol. Guanylate kinase  GMPdATP (EC 2.7.4.8), encoded by WP_019137942.1 or WP_019138189.1.
- H+ + Orotidine 5'-phosphate -> CO2 + UMP in the cytosol. Orotidine-5'-phosphate decarboxylase (EC 4.1.1.23), encoded by WP_019138480.1.